Sulfur cycle - Aliivibrio wodanis
KEGG pathway awd01320
Organism: Aliivibrio wodanis (Prokaryotes > Bacteria > other Gammaproteobacteria > Aliivibrio)
Projected from a reference pathway through KEGG orthologs, so not all of it need apply to this organism.
Class: Pathway map

Assimilatory sulfate reduction, sulfate => H2S (module M00176, complete in this genome)
1. Sulfate => Adenylyl sulfate. ATP + Sulfate <=> Diphosphate + Adenylyl sulfate (R00529, EC 2.7.7.4). Catalysed by sulfate adenylyltransferase subunit 1: cysN (AWOD_I_0226), cysN (AWOD_I_2351); sulfate adenylyltransferase subunit 2: cysD (AWOD_I_0223), cysD (AWOD_I_2352).
2. Adenylyl sulfate => 3'-Phosphoadenylyl sulfate. ATP + Adenylyl sulfate <=> ADP + 3'-Phosphoadenylyl sulfate (R00509, EC 2.7.1.25). Catalysed by adenylylsulfate kinase: cysC (AWOD_I_0224), cysC (AWOD_I_2349).
3. 3'-Phosphoadenylyl sulfate => Sulfite. Thioredoxin + 3'-Phosphoadenylyl sulfate <=> Thioredoxin disulfide + Sulfite + Adenosine 3',5'-bisphosphate (R02021, EC 1.8.4.8). Catalysed by phosphoadenosine phosphosulfate reductase: cysH (AWOD_I_2368).
4. Sulfite => Hydrogen sulfide. Hydrogen sulfide + 3 NADP+ + 3 H2O <=> Sulfite + 3 NADPH + 3 H+ (R00858, EC 1.8.1.2). Catalysed by sulfite reductase (NADPH) flavoprotein alpha-component: cysJ (AWOD_I_2370); sulfite reductase (NADPH) hemoprotein beta-component: cysI (AWOD_I_2369).

Further reactions
Hydrogen sulfide => L-Cysteine. O-Acetyl-L-serine + Hydrogen sulfide <=> L-Cysteine + Acetate (R00897, EC 2.5.1.47). Catalysed by cysteine synthase: AWOD_I_1675, cysK (AWOD_I_2013).
Links Tetrathionate and Thiosulfate. Tetrathionate + 2 e- <=> 2 Thiosulfate (R10150). Catalysed by tetrathionate reductase subunit A: AWOD_II_1122; tetrathionate reductase subunit B: AWOD_II_1120; tetrathionate reductase subunit C: AWOD_II_1121.

Modules complete in this genome
Cysteine biosynthesis, serine => cysteine (M00021)
Assimilatory sulfate reduction, sulfate => H2S (M00176)
